L-arabinose degradation IV in Roseicyclus elongatus
Subsystem of Roseibacterium-elongatum (paromita98/RECONSTRUCTION-OF-GENOME-SCALE-METABOLIC-MODEL), a genome-scale metabolic model of Roseicyclus elongatus. It holds 3 reactions and 1 gene.

1. Glycolate:NADP+ oxidoreductase (rxn00324_c0), EC 1.1.1.26
   NADP + Glycolate <=> H+ + Glyoxalate + NADPH  (cytosol)
   Genes: NZ_CP004372_1_366114_365131
   KEGG R00465; MetaNetX MNXR100332

2. Glycolate:NAD+ oxidoreductase (rxn00512_c0), EC 1.1.1.26
   NAD + Glycolate => H+ + Glyoxalate + NADH  (cytosol)
   Genes: NZ_CP004372_1_366114_365131
   KEGG R00717; MetaNetX MNXR100331

3. D-Glycerate:NAD+ 2-oxidoreductase (rxn01011_c0), EC 1.1.1.26
   NAD + Glycerate <=> H+ + NADH + Hydroxypyruvate  (cytosol)
   KEGG R01388; MetaNetX MNXR100325